One subsystem of Sphingomonas_melonis_Fr1_SEED_model (roschlec/phdproject), a genome-scale metabolic model of Sphingomonas melonis FR1: 12 reactions and 22 genes.
The model file names no subsystems; reactions are grouped by the subsystem or pathway that their identifiers have in BiGG, VMH, KEGG or MetaCyc, so a group may be only a fragment of its pathway.

1. isocitrate glyoxylate lyase succinate forming, EC 4.1.3.1
   Isocitrate ⇌ Succinate + Glyoxalate  (cytosol_0)
   Genes: fig|6666666.260993.peg.567

2. Glycolate:NADP+ oxidoreductase, EC 1.1.1.26, 1.1.1.79
   NADP + Glycolate ⇌ NADPH + Glyoxalate + H+  (cytosol_0)
   Genes: fig|6666666.260993.peg.1790 and fig|6666666.260993.peg.1790

3. Glycolate:NAD+ oxidoreductase, EC 1.1.1.26, 1.1.1.29, 1.1.99.14
   NAD + Glycolate ⇌ NADH + Glyoxalate + H+  (cytosol_0)
   Genes: (fig|6666666.260993.peg.1790 and fig|6666666.260993.peg.1790) or fig|6666666.260993.peg.1790

4. 4 hydroxy 2 oxoglutarate glyoxylate lyase pyruvate forming, EC 4.1.3.16, 4.1.3.42
   4-Hydroxy-2-oxoglutarate ⇌ Pyruvate + Glyoxalate  (cytosol_0)
   Genes: (fig|6666666.260993.peg.3178 and fig|6666666.260993.peg.3178) or fig|6666666.260993.peg.3178

5. rxn03440, EC 4.2.1.148
   L-erythro-3-Methylmalyl-CoA ⇌ H2O + Mesaconyl-CoA  (cytosol_0)
   Genes: fig|6666666.260993.peg.2371 or fig|6666666.260993.peg.2848 or fig|6666666.260993.peg.1010 or fig|6666666.260993.peg.1013 or fig|6666666.260993.peg.3584 or fig|6666666.260993.peg.1967 or fig|6666666.260993.peg.555

6. 3 Hydroxybutanoyl CoA NADP oxidoreductase, EC 1.1.1.36
   NADP + (R)-3-Hydroxybutanoyl-CoA ⇌ NADPH + H+ + Acetoacetyl-CoA  (cytosol_0)
   Genes: fig|6666666.260993.peg.922 or fig|6666666.260993.peg.922

7. hydrogen-peroxide:hydrogen-peroxide oxidoreductase, EC 1.11.1.21, 1.11.1.6
   2 H2O2 → 2 H2O + O2  (cytosol_0)
   Genes: (fig|6666666.260993.peg.3308 or fig|6666666.260993.peg.483 or fig|6666666.260993.peg.2742 or fig|6666666.260993.peg.1480 or fig|6666666.260993.peg.3779) or (fig|6666666.260993.peg.483 or fig|6666666.260993.peg.3308 or fig|6666666.260993.peg.3779 or fig|6666666.260993.peg.1480 or fig|6666666.260993.peg.2742)

8. 10-Formyltetrahydrofolate amidohydrolase, EC 3.5.1.10
   H2O + 10-Formyltetrahydrofolate → Formate + H+ + Tetrahydrofolate  (cytosol_0)
   Genes: fig|6666666.260993.peg.3303 or fig|6666666.260993.peg.372

9. Formate:NAD+ oxidoreductase, EC 1.17.1.9, 1.2.1.2
   NAD + Formate → NADH + CO2  (cytosol_0)
   Genes: fig|6666666.260993.peg.2689 or fig|6666666.260993.peg.2691

10. glycine synthase, EC 1.4.4.2, 1.8.1.4, 2.1.2.10
   NAD + Glycine + Tetrahydrofolate ⇌ NADH + CO2 + NH3 + 5-10-Methylenetetrahydrofolate  (cytosol_0)
   Genes: fig|6666666.260993.peg.1308

11. 2-Phosphoglycolate phosphohydrolase, EC 3.1.3.18
   H2O + 2-Phosphoglycolate → Phosphate + Glycolate  (cytosol_0)
   Genes: fig|6666666.260993.peg.2937

12. glycolaldehyde:NAD+ oxidoreductase, EC 1.2.1.21
   Glycolaldehyde + NAD + H2O → 2 H+ + NADH + Glycolate  (cytosol_0)
   Genes: unknown gene

Subsystem: Glyoxylate and dicarboxylate metabolism